Pathway: Fatty acid metabolism - Pseudoalteromonas sp. A25
KEGG pathway psaz01212
Organism: Pseudoalteromonas sp. A25 (Prokaryotes > Bacteria > other Gammaproteobacteria > Pseudoalteromonas)
Projected from a reference pathway through KEGG orthologs, so not all of it need apply to this organism.
Class: Pathway map

[Fatty acid biosynthesis, elongation (module M00083, complete in this genome)]
1. Acetyl-[acyl-carrier protein] + Malonyl-[acyl-carrier protein] => Acetoacetyl-[acp]. Acetyl-[acyl-carrier protein] + Malonyl-[acyl-carrier protein] <=> Acetoacetyl-[acp] + CO2 + Acyl-carrier protein (R04355, EC 2.3.1.179, 2.3.1.41). Catalysed by 3-oxoacyl-[acyl-carrier-protein] synthase I: fabB (PA25_20850); 3-oxoacyl-[acyl-carrier-protein] synthase II: fabF (PA25_18770), PA25_32060.
2. Acetoacetyl-[acp] => (3R)-3-Hydroxybutanoyl-[acyl-carrier protein]. (3R)-3-Hydroxybutanoyl-[acyl-carrier protein] + NADP+ <=> Acetoacetyl-[acp] + NADPH + H+ (R04533, EC 1.1.1.100). Catalysed by 3-oxoacyl-[acyl-carrier protein] reductase: PA25_03990, fabG_2 (PA25_06450), ivdG (PA25_14420), fabG_4 (PA25_18790).
3. (3R)-3-Hydroxybutanoyl-[acyl-carrier protein] => But-2-enoyl-[acyl-carrier protein]. (3R)-3-Hydroxybutanoyl-[acyl-carrier protein] <=> But-2-enoyl-[acyl-carrier protein] + H2O (R04428, EC 4.2.1.59). Catalysed by 3-hydroxyacyl-[acyl-carrier protein] dehydratase / trans-2-decenoyl-[acyl-carrier protein] isomerase: fabA (PA25_16620); 3-hydroxyacyl-[acyl-carrier-protein] dehydratase: fabZ (PA25_22630).
4. But-2-enoyl-[acyl-carrier protein] => Butyryl-[acp]. Butyryl-[acp] + NAD+ <=> But-2-enoyl-[acyl-carrier protein] + NADH + H+ (R04429, EC 1.3.1.9). Catalysed by enoyl-[acyl-carrier protein] reductase / trans-2-enoyl-CoA reductase (NAD+): fabV (PA25_06790).
5. Butyryl-[acp] + Malonyl-[acyl-carrier protein] => 3-Oxohexanoyl-[acp]. Butyryl-[acp] + Malonyl-[acyl-carrier protein] <=> 3-Oxohexanoyl-[acp] + CO2 + Acyl-carrier protein (R04952, EC 2.3.1.179, 2.3.1.41). Catalysed by 3-oxoacyl-[acyl-carrier-protein] synthase I: fabB; 3-oxoacyl-[acyl-carrier-protein] synthase II: fabF, PA25_32060.
6. 3-Oxohexanoyl-[acp] => (3R)-3-Hydroxyhexanoyl-[acyl-carrier protein]. (3R)-3-Hydroxyhexanoyl-[acyl-carrier protein] + NADP+ <=> 3-Oxohexanoyl-[acp] + NADPH + H+ (R04953, EC 1.1.1.100). Catalysed by 3-oxoacyl-[acyl-carrier protein] reductase: PA25_03990, fabG_2, ivdG, fabG_4.
7. (3R)-3-Hydroxyhexanoyl-[acyl-carrier protein] => trans-Hex-2-enoyl-[acp]. (3R)-3-Hydroxyhexanoyl-[acyl-carrier protein] <=> trans-Hex-2-enoyl-[acp] + H2O (R04954, EC 4.2.1.59). Catalysed by 3-hydroxyacyl-[acyl-carrier protein] dehydratase / trans-2-decenoyl-[acyl-carrier protein] isomerase: fabA; 3-hydroxyacyl-[acyl-carrier-protein] dehydratase: fabZ.
8. trans-Hex-2-enoyl-[acp] => Hexanoyl-[acp]. Hexanoyl-[acp] + NAD+ <=> trans-Hex-2-enoyl-[acp] + NADH + H+ (R04955, EC 1.3.1.9). Catalysed by enoyl-[acyl-carrier protein] reductase / trans-2-enoyl-CoA reductase (NAD+): fabV.
9. Hexanoyl-[acp] + Malonyl-[acyl-carrier protein] => 3-Oxooctanoyl-[acp]. Hexanoyl-[acp] + Malonyl-[acyl-carrier protein] <=> 3-Oxooctanoyl-[acp] + CO2 + Acyl-carrier protein (R04957, EC 2.3.1.179, 2.3.1.41). Catalysed by 3-oxoacyl-[acyl-carrier-protein] synthase I: fabB; 3-oxoacyl-[acyl-carrier-protein] synthase II: fabF, PA25_32060.
10. 3-Oxooctanoyl-[acp] => (3R)-3-Hydroxyoctanoyl-[acyl-carrier protein]. (3R)-3-Hydroxyoctanoyl-[acyl-carrier protein] + NADP+ <=> 3-Oxooctanoyl-[acp] + NADPH + H+ (R04536, EC 1.1.1.100). Catalysed by 3-oxoacyl-[acyl-carrier protein] reductase: PA25_03990, fabG_2, ivdG, fabG_4.
11. (3R)-3-Hydroxyoctanoyl-[acyl-carrier protein] => trans-Oct-2-enoyl-[acp]. (3R)-3-Hydroxyoctanoyl-[acyl-carrier protein] <=> trans-Oct-2-enoyl-[acp] + H2O (R04537, EC 4.2.1.59). Catalysed by 3-hydroxyacyl-[acyl-carrier protein] dehydratase / trans-2-decenoyl-[acyl-carrier protein] isomerase: fabA; 3-hydroxyacyl-[acyl-carrier-protein] dehydratase: fabZ.
12. trans-Oct-2-enoyl-[acp] => Octanoyl-[acp]. Octanoyl-[acp] + NAD+ <=> trans-Oct-2-enoyl-[acp] + NADH + H+ (R04958, EC 1.3.1.9). Catalysed by enoyl-[acyl-carrier protein] reductase / trans-2-enoyl-CoA reductase (NAD+): fabV.
13. Octanoyl-[acp] + Malonyl-[acyl-carrier protein] => 3-Oxodecanoyl-[acp]. Octanoyl-[acp] + Malonyl-[acyl-carrier protein] <=> 3-Oxodecanoyl-[acp] + CO2 + Acyl-carrier protein (R04960, EC 2.3.1.179, 2.3.1.41). Catalysed by 3-oxoacyl-[acyl-carrier-protein] synthase I: fabB; 3-oxoacyl-[acyl-carrier-protein] synthase II: fabF, PA25_32060.
14. 3-Oxodecanoyl-[acp] => (3R)-3-Hydroxydecanoyl-[acyl-carrier protein]. (3R)-3-Hydroxydecanoyl-[acyl-carrier protein] + NADP+ <=> 3-Oxodecanoyl-[acp] + NADPH (R04534, EC 1.1.1.100). Catalysed by 3-oxoacyl-[acyl-carrier protein] reductase: PA25_03990, fabG_2, ivdG, fabG_4.
15. (3R)-3-Hydroxydecanoyl-[acyl-carrier protein] => trans-Dec-2-enoyl-[acp]. (3R)-3-Hydroxydecanoyl-[acyl-carrier protein] <=> trans-Dec-2-enoyl-[acp] + H2O (R04535, EC 4.2.1.59). Catalysed by 3-hydroxyacyl-[acyl-carrier protein] dehydratase / trans-2-decenoyl-[acyl-carrier protein] isomerase: fabA; 3-hydroxyacyl-[acyl-carrier-protein] dehydratase: fabZ.
16. trans-Dec-2-enoyl-[acp] => Decanoyl-[acp]. Decanoyl-[acp] + NAD+ <=> trans-Dec-2-enoyl-[acp] + NADH + H+ (R04961, EC 1.3.1.9). Catalysed by enoyl-[acyl-carrier protein] reductase / trans-2-enoyl-CoA reductase (NAD+): fabV.
17. Decanoyl-[acp] + Malonyl-[acyl-carrier protein] => 3-Oxododecanoyl-[acp]. Decanoyl-[acp] + Malonyl-[acyl-carrier protein] <=> 3-Oxododecanoyl-[acp] + CO2 + Acyl-carrier protein (R04963, EC 2.3.1.179, 2.3.1.41). Catalysed by 3-oxoacyl-[acyl-carrier-protein] synthase I: fabB; 3-oxoacyl-[acyl-carrier-protein] synthase II: fabF, PA25_32060.
18. 3-Oxododecanoyl-[acp] => (3R)-3-Hydroxydodecanoyl-[acyl-carrier protein]. (3R)-3-Hydroxydodecanoyl-[acyl-carrier protein] + NADP+ <=> 3-Oxododecanoyl-[acp] + NADPH + H+ (R04964, EC 1.1.1.100). Catalysed by 3-oxoacyl-[acyl-carrier protein] reductase: PA25_03990, fabG_2, ivdG, fabG_4.
19. (3R)-3-Hydroxydodecanoyl-[acyl-carrier protein] => trans-Dodec-2-enoyl-[acp]. (3R)-3-Hydroxydodecanoyl-[acyl-carrier protein] <=> trans-Dodec-2-enoyl-[acp] + H2O (R04965, EC 4.2.1.59). Catalysed by 3-hydroxyacyl-[acyl-carrier protein] dehydratase / trans-2-decenoyl-[acyl-carrier protein] isomerase: fabA; 3-hydroxyacyl-[acyl-carrier-protein] dehydratase: fabZ.
20. trans-Dodec-2-enoyl-[acp] => Dodecanoyl-[acyl-carrier protein]. Dodecanoyl-[acyl-carrier protein] + NAD+ <=> trans-Dodec-2-enoyl-[acp] + NADH + H+ (R04724, EC 1.3.1.9). Catalysed by enoyl-[acyl-carrier protein] reductase / trans-2-enoyl-CoA reductase (NAD+): fabV.
21. Dodecanoyl-[acyl-carrier protein] + Malonyl-[acyl-carrier protein] => 3-Oxotetradecanoyl-[acp]. Dodecanoyl-[acyl-carrier protein] + Malonyl-[acyl-carrier protein] <=> 3-Oxotetradecanoyl-[acp] + CO2 + Acyl-carrier protein (R04726, EC 2.3.1.179, 2.3.1.41). Catalysed by 3-oxoacyl-[acyl-carrier-protein] synthase I: fabB; 3-oxoacyl-[acyl-carrier-protein] synthase II: fabF, PA25_32060.
22. 3-Oxotetradecanoyl-[acp] => (3R)-3-Hydroxytetradecanoyl-[acyl-carrier protein]. (3R)-3-Hydroxytetradecanoyl-[acyl-carrier protein] + NADP+ <=> 3-Oxotetradecanoyl-[acp] + NADPH + H+ (R04566, EC 1.1.1.100). Catalysed by 3-oxoacyl-[acyl-carrier protein] reductase: PA25_03990, fabG_2, ivdG, fabG_4.
23. (3R)-3-Hydroxytetradecanoyl-[acyl-carrier protein] => trans-Tetradec-2-enoyl-[acp]. (3R)-3-Hydroxytetradecanoyl-[acyl-carrier protein] <=> trans-Tetradec-2-enoyl-[acp] + H2O (R04568, EC 4.2.1.59). Catalysed by 3-hydroxyacyl-[acyl-carrier protein] dehydratase / trans-2-decenoyl-[acyl-carrier protein] isomerase: fabA; 3-hydroxyacyl-[acyl-carrier-protein] dehydratase: fabZ.
24. trans-Tetradec-2-enoyl-[acp] => Tetradecanoyl-[acp]. Tetradecanoyl-[acp] + NAD+ <=> trans-Tetradec-2-enoyl-[acp] + NADH + H+ (R04966, EC 1.3.1.9). Catalysed by enoyl-[acyl-carrier protein] reductase / trans-2-enoyl-CoA reductase (NAD+): fabV.
25. Tetradecanoyl-[acp] + Malonyl-[acyl-carrier protein] => 3-Oxohexadecanoyl-[acp]. Tetradecanoyl-[acp] + Malonyl-[acyl-carrier protein] <=> 3-Oxohexadecanoyl-[acp] + CO2 + Acyl-carrier protein (R04968, EC 2.3.1.179, 2.3.1.41). Catalysed by 3-oxoacyl-[acyl-carrier-protein] synthase I: fabB; 3-oxoacyl-[acyl-carrier-protein] synthase II: fabF, PA25_32060.
26. 3-Oxohexadecanoyl-[acp] => (3R)-3-Hydroxypalmitoyl-[acyl-carrier protein]. (3R)-3-Hydroxypalmitoyl-[acyl-carrier protein] + NADP+ <=> 3-Oxohexadecanoyl-[acp] + NADPH + H+ (R04543, EC 1.1.1.100). Catalysed by 3-oxoacyl-[acyl-carrier protein] reductase: PA25_03990, fabG_2, ivdG, fabG_4.
27. (3R)-3-Hydroxypalmitoyl-[acyl-carrier protein] => trans-Hexadec-2-enoyl-[acp]. (3R)-3-Hydroxypalmitoyl-[acyl-carrier protein] <=> trans-Hexadec-2-enoyl-[acp] + H2O (R04544, EC 4.2.1.59). Catalysed by 3-hydroxyacyl-[acyl-carrier protein] dehydratase / trans-2-decenoyl-[acyl-carrier protein] isomerase: fabA; 3-hydroxyacyl-[acyl-carrier-protein] dehydratase: fabZ.
28. trans-Hexadec-2-enoyl-[acp] => Hexadecanoyl-[acp]. Hexadecanoyl-[acp] + NAD+ <=> trans-Hexadec-2-enoyl-[acp] + NADH + H+ (R04969, EC 1.3.1.9). Catalysed by enoyl-[acyl-carrier protein] reductase / trans-2-enoyl-CoA reductase (NAD+): fabV.

[beta-Oxidation (module M00087, complete in this genome)]
1. Palmitoyl-CoA => trans-Hexadec-2-enoyl-CoA. Palmitoyl-CoA + FAD <=> trans-Hexadec-2-enoyl-CoA + FADH2 (R01279, EC 1.3.99.-). Catalysed by acyl-CoA dehydrogenase: fadE (PA25_09790), fadE1 (PA25_13430), PA25_33790.
2. trans-Hexadec-2-enoyl-CoA <=> (S)-3-Hydroxyhexadecanoyl-CoA. (S)-3-Hydroxyhexadecanoyl-CoA <=> trans-Hexadec-2-enoyl-CoA + H2O (R04738, EC 4.2.1.17). Catalysed by 3-hydroxyacyl-CoA dehydrogenase / enoyl-CoA hydratase / 3-hydroxybutyryl-CoA epimerase: fadJ (PA25_21100); 3-hydroxyacyl-CoA dehydrogenase / enoyl-CoA hydratase / 3-hydroxybutyryl-CoA epimerase / enoyl-CoA isomerase: fadB (PA25_00100).
3. (S)-3-Hydroxyhexadecanoyl-CoA <=> 3-Oxopalmitoyl-CoA. (S)-3-Hydroxyhexadecanoyl-CoA + NAD+ <=> 3-Oxopalmitoyl-CoA + NADH + H+ (R04737, EC 1.1.1.35). Catalysed by 3-hydroxyacyl-CoA dehydrogenase / enoyl-CoA hydratase / 3-hydroxybutyryl-CoA epimerase: fadJ; 3-hydroxyacyl-CoA dehydrogenase / enoyl-CoA hydratase / 3-hydroxybutyryl-CoA epimerase / enoyl-CoA isomerase: fadB.
4. 3-Oxopalmitoyl-CoA <=> Tetradecanoyl-CoA + Acetyl-CoA. Tetradecanoyl-CoA + Acetyl-CoA <=> CoA + 3-Oxopalmitoyl-CoA (R03991, EC 2.3.1.16). Catalysed by acetyl-CoA acyltransferase: fadA (PA25_00090), fadI (PA25_21110).
5. Tetradecanoyl-CoA => trans-Tetradec-2-enoyl-CoA. Tetradecanoyl-CoA + FAD <=> trans-Tetradec-2-enoyl-CoA + FADH2 (R03990, EC 1.3.99.-). Catalysed by acyl-CoA dehydrogenase: fadE, fadE1, PA25_33790.
6. trans-Tetradec-2-enoyl-CoA <=> (S)-3-Hydroxytetradecanoyl-CoA. (S)-3-Hydroxytetradecanoyl-CoA <=> trans-Tetradec-2-enoyl-CoA + H2O (R04740, EC 4.2.1.17). Catalysed by 3-hydroxyacyl-CoA dehydrogenase / enoyl-CoA hydratase / 3-hydroxybutyryl-CoA epimerase: fadJ; 3-hydroxyacyl-CoA dehydrogenase / enoyl-CoA hydratase / 3-hydroxybutyryl-CoA epimerase / enoyl-CoA isomerase: fadB.
7. (S)-3-Hydroxytetradecanoyl-CoA <=> 3-Oxotetradecanoyl-CoA. (S)-3-Hydroxytetradecanoyl-CoA + NAD+ <=> 3-Oxotetradecanoyl-CoA + NADH (R04739, EC 1.1.1.35). Catalysed by 3-hydroxyacyl-CoA dehydrogenase / enoyl-CoA hydratase / 3-hydroxybutyryl-CoA epimerase: fadJ; 3-hydroxyacyl-CoA dehydrogenase / enoyl-CoA hydratase / 3-hydroxybutyryl-CoA epimerase / enoyl-CoA isomerase: fadB.
8. 3-Oxotetradecanoyl-CoA <=> Lauroyl-CoA + Acetyl-CoA. Lauroyl-CoA + Acetyl-CoA <=> CoA + 3-Oxotetradecanoyl-CoA (R03858, EC 2.3.1.16). Catalysed by acetyl-CoA acyltransferase: fadA, fadI.
9. Lauroyl-CoA => 2-trans-Dodecenoyl-CoA. Lauroyl-CoA + FAD <=> 2-trans-Dodecenoyl-CoA + FADH2 (R03857, EC 1.3.99.-). Catalysed by acyl-CoA dehydrogenase: fadE, fadE1, PA25_33790.
10. 2-trans-Dodecenoyl-CoA <=> (S)-3-Hydroxydodecanoyl-CoA. (S)-3-Hydroxydodecanoyl-CoA <=> 2-trans-Dodecenoyl-CoA + H2O (R04170, EC 4.2.1.17). Catalysed by 3-hydroxyacyl-CoA dehydrogenase / enoyl-CoA hydratase / 3-hydroxybutyryl-CoA epimerase: fadJ; 3-hydroxyacyl-CoA dehydrogenase / enoyl-CoA hydratase / 3-hydroxybutyryl-CoA epimerase / enoyl-CoA isomerase: fadB.
11. (S)-3-Hydroxydodecanoyl-CoA <=> 3-Oxododecanoyl-CoA. (S)-3-Hydroxydodecanoyl-CoA + NAD+ <=> 3-Oxododecanoyl-CoA + NADH + H+ (R04741, EC 1.1.1.35). Catalysed by 3-hydroxyacyl-CoA dehydrogenase / enoyl-CoA hydratase / 3-hydroxybutyryl-CoA epimerase: fadJ; 3-hydroxyacyl-CoA dehydrogenase / enoyl-CoA hydratase / 3-hydroxybutyryl-CoA epimerase / enoyl-CoA isomerase: fadB.
12. 3-Oxododecanoyl-CoA <=> Decanoyl-CoA + Acetyl-CoA. Decanoyl-CoA + Acetyl-CoA <=> CoA + 3-Oxododecanoyl-CoA (R04742, EC 2.3.1.16). Catalysed by acetyl-CoA acyltransferase: fadA, fadI.
13. Decanoyl-CoA => trans-Dec-2-enoyl-CoA. Decanoyl-CoA + FAD <=> trans-Dec-2-enoyl-CoA + FADH2 (R04754, EC 1.3.99.-). Catalysed by acyl-CoA dehydrogenase: fadE, fadE1, PA25_33790.
14. trans-Dec-2-enoyl-CoA <=> (S)-Hydroxydecanoyl-CoA. (S)-Hydroxydecanoyl-CoA <=> trans-Dec-2-enoyl-CoA + H2O (R04744, EC 4.2.1.17). Catalysed by 3-hydroxyacyl-CoA dehydrogenase / enoyl-CoA hydratase / 3-hydroxybutyryl-CoA epimerase: fadJ; 3-hydroxyacyl-CoA dehydrogenase / enoyl-CoA hydratase / 3-hydroxybutyryl-CoA epimerase / enoyl-CoA isomerase: fadB.
15. (S)-Hydroxydecanoyl-CoA <=> 3-Oxodecanoyl-CoA. Reaction R04743. No gene is listed for this step.
16. 3-Oxodecanoyl-CoA <=> Octanoyl-CoA + Acetyl-CoA. Octanoyl-CoA + Acetyl-CoA <=> CoA + 3-Oxodecanoyl-CoA (R03778, EC 2.3.1.16). Catalysed by acetyl-CoA acyltransferase: fadA, fadI.
17. Octanoyl-CoA => trans-Oct-2-enoyl-CoA. Octanoyl-CoA + FAD <=> trans-Oct-2-enoyl-CoA + FADH2 (R03777, EC 1.3.99.-). Catalysed by acyl-CoA dehydrogenase: fadE, fadE1, PA25_33790.
18. trans-Oct-2-enoyl-CoA <=> (S)-3-Hydroxyoctanoyl-CoA. (S)-3-Hydroxyoctanoyl-CoA <=> trans-Oct-2-enoyl-CoA + H2O (R04746, EC 4.2.1.17). Catalysed by 3-hydroxyacyl-CoA dehydrogenase / enoyl-CoA hydratase / 3-hydroxybutyryl-CoA epimerase: fadJ; 3-hydroxyacyl-CoA dehydrogenase / enoyl-CoA hydratase / 3-hydroxybutyryl-CoA epimerase / enoyl-CoA isomerase: fadB.
19. (S)-3-Hydroxyoctanoyl-CoA <=> 3-Oxooctanoyl-CoA. (S)-3-Hydroxyoctanoyl-CoA + NAD+ <=> 3-Oxooctanoyl-CoA + NADH + H+ (R04745, EC 1.1.1.35). Catalysed by 3-hydroxyacyl-CoA dehydrogenase / enoyl-CoA hydratase / 3-hydroxybutyryl-CoA epimerase: fadJ; 3-hydroxyacyl-CoA dehydrogenase / enoyl-CoA hydratase / 3-hydroxybutyryl-CoA epimerase / enoyl-CoA isomerase: fadB.
20. 3-Oxooctanoyl-CoA <=> Hexanoyl-CoA + Acetyl-CoA. Hexanoyl-CoA + Acetyl-CoA <=> CoA + 3-Oxooctanoyl-CoA (R04747, EC 2.3.1.16). Catalysed by acetyl-CoA acyltransferase: fadA, fadI.
21. Hexanoyl-CoA => trans-Hex-2-enoyl-CoA. Hexanoyl-CoA + FAD <=> trans-Hex-2-enoyl-CoA + FADH2 (R04751, EC 1.3.99.-). Catalysed by acyl-CoA dehydrogenase: fadE, fadE1, PA25_33790.
22. trans-Hex-2-enoyl-CoA <=> (S)-Hydroxyhexanoyl-CoA. (S)-Hydroxyhexanoyl-CoA <=> trans-Hex-2-enoyl-CoA + H2O (R04749, EC 4.2.1.17). Catalysed by 3-hydroxyacyl-CoA dehydrogenase / enoyl-CoA hydratase / 3-hydroxybutyryl-CoA epimerase: fadJ; 3-hydroxyacyl-CoA dehydrogenase / enoyl-CoA hydratase / 3-hydroxybutyryl-CoA epimerase / enoyl-CoA isomerase: fadB.
23. (S)-Hydroxyhexanoyl-CoA <=> 3-Oxohexanoyl-CoA. (S)-Hydroxyhexanoyl-CoA + NAD+ <=> 3-Oxohexanoyl-CoA + NADH + H+ (R04748, EC 1.1.1.35). Catalysed by 3-hydroxyacyl-CoA dehydrogenase / enoyl-CoA hydratase / 3-hydroxybutyryl-CoA epimerase: fadJ; 3-hydroxyacyl-CoA dehydrogenase / enoyl-CoA hydratase / 3-hydroxybutyryl-CoA epimerase / enoyl-CoA isomerase: fadB.
24. 3-Oxohexanoyl-CoA <=> Butanoyl-CoA + Acetyl-CoA. Acetyl-CoA + Butanoyl-CoA <=> CoA + 3-Oxohexanoyl-CoA (R01177, EC 2.3.1.16, 2.3.1.9). Catalysed by acetyl-CoA C-acetyltransferase: ivdA (PA25_14360); acetyl-CoA acyltransferase: fadA, fadI.
25. Butanoyl-CoA <=> Crotonoyl-CoA. Butanoyl-CoA + FAD <=> FADH2 + Crotonoyl-CoA (R01175, EC 1.3.99.-). Catalysed by acyl-CoA dehydrogenase: fadE, fadE1, PA25_33790.
26. Crotonoyl-CoA <=> (S)-3-Hydroxybutanoyl-CoA. (S)-3-Hydroxybutanoyl-CoA <=> Crotonoyl-CoA + H2O (R03026, EC 4.2.1.17). Catalysed by 3-hydroxyacyl-CoA dehydrogenase / enoyl-CoA hydratase / 3-hydroxybutyryl-CoA epimerase: fadJ; 3-hydroxyacyl-CoA dehydrogenase / enoyl-CoA hydratase / 3-hydroxybutyryl-CoA epimerase / enoyl-CoA isomerase: fadB.
27. (S)-3-Hydroxybutanoyl-CoA <=> Acetoacetyl-CoA. (S)-3-Hydroxybutanoyl-CoA + NAD+ <=> Acetoacetyl-CoA + NADH + H+ (R01975, EC 1.1.1.35). Catalysed by 3-hydroxyacyl-CoA dehydrogenase / enoyl-CoA hydratase / 3-hydroxybutyryl-CoA epimerase: fadJ; 3-hydroxyacyl-CoA dehydrogenase / enoyl-CoA hydratase / 3-hydroxybutyryl-CoA epimerase / enoyl-CoA isomerase: fadB.
28. Acetoacetyl-CoA <=> Acetyl-CoA. 2 Acetyl-CoA <=> CoA + Acetoacetyl-CoA (R00238, EC 2.3.1.16, 2.3.1.9). Catalysed by acetyl-CoA C-acetyltransferase: ivdA; acetyl-CoA acyltransferase: fadA, fadI.

[Fatty acid biosynthesis, initiation (module M00082, complete in this genome)]
1. Acetyl-CoA => Malonyl-CoA. ATP + Acetyl-CoA + HCO3- <=> ADP + Orthophosphate + Malonyl-CoA (R00742, EC 6.4.1.2). Catalysed by acetyl-CoA carboxylase, biotin carboxylase subunit: PA25_29480; acetyl-CoA carboxylase carboxyl transferase subunit alpha: accA (PA25_22580); acetyl-CoA carboxylase carboxyl transferase subunit beta: accD (PA25_21650); acetyl-CoA carboxylase biotin carboxyl carrier protein: accB (PA25_29470).
2. Malonyl-CoA => Malonyl-[acyl-carrier protein]. Malonyl-CoA + Acyl-carrier protein <=> CoA + Malonyl-[acyl-carrier protein] (R01626, EC 2.3.1.39). Catalysed by [acyl-carrier-protein] S-malonyltransferase: PA25_18800.
3. From the substrate of step 1: Acetyl-CoA => Acetyl-[acyl-carrier protein]. Reaction R01624. No gene is listed for this step.
4. Acetyl-[acyl-carrier protein] + Malonyl-[acyl-carrier protein] => Acetoacetyl-[acp]. Reaction R04355 (fabB, fabF, PA25_32060), as in step 1 of module M00083.
Alternative to steps 3-4: Acetyl-CoA + Malonyl-[acyl-carrier protein] => Acetoacetyl-[acp]. Acetyl-CoA + Malonyl-[acyl-carrier protein] <=> Acetoacetyl-[acp] + CoA + CO2 (R10707, EC 2.3.1.180). Catalysed by 3-oxoacyl-[acyl-carrier-protein] synthase III: fabH (PA25_34360); acetoacetyl-[acyl-carrier protein] synthase: fabY (PA25_13900).

[Further reactions]
Hexadecanoic acid => Palmitoyl-CoA. ATP + Hexadecanoic acid + CoA <=> AMP + Palmitoyl-CoA + Diphosphate (R01280, EC 6.2.1.3). Catalysed by long-chain-fatty-acid---CoA ligase: PA25_33400.
Hexadecanoyl-[acp] => 3-Oxostearoyl-[acp]. Hexadecanoyl-[acp] + Malonyl-[acyl-carrier protein] <=> 3-Oxostearoyl-[acp] + Acyl-carrier protein + CO2 (R07762, EC 2.3.1.179, 2.3.1.41). Catalysed by 3-oxoacyl-[acyl-carrier-protein] synthase I: fabB; 3-oxoacyl-[acyl-carrier-protein] synthase II: fabF, PA25_32060.
3-Oxostearoyl-[acp] => (3R)-3-Hydroxyoctadecanoyl-[acyl-carrier protein]. 3-Oxostearoyl-[acp] + NADPH + H+ <=> (3R)-3-Hydroxyoctadecanoyl-[acyl-carrier protein] + NADP+ (R07763, EC 1.1.1.100). Catalysed by 3-oxoacyl-[acyl-carrier protein] reductase: PA25_03990, fabG_2, ivdG, fabG_4.
(3R)-3-Hydroxyoctadecanoyl-[acyl-carrier protein] => (2E)-Octadecenoyl-[acp]. (3R)-3-Hydroxyoctadecanoyl-[acyl-carrier protein] <=> (2E)-Octadecenoyl-[acp] + H2O (R07764, EC 2.3.1.-, 4.2.1.-). Catalysed by 3-hydroxyacyl-[acyl-carrier-protein] dehydratase: fabZ.
Links Stearoyl-CoA and Oleoyl-CoA. Stearoyl-CoA + 2 Ferrocytochrome b5 + Oxygen + 2 H+ <=> Oleoyl-CoA + 2 Ferricytochrome b5 + 2 H2O (R02222, EC 1.14.19.1). Catalysed by stearoyl-CoA desaturase (Delta-9 desaturase): oel1 (PA25_02010).

[Modules complete in this genome]
beta-Oxidation, acyl-CoA synthesis (M00086)
Fatty acid biosynthesis, initiation (M00082)
Fatty acid biosynthesis, elongation (M00083)
beta-Oxidation (M00087)
